The Consensus Genome-Scale Metabolic Model of Yeast (hongzhonglu/digital_cell_course): Glycine, serine and threonine metabolism
Organism: Saccharomyces cerevisiae S288C
27 reactions and 22 genes.

1. aspartate kinase, EC 2.7.2.4
   ATP + L-aspartate -> 4-phospho-L-aspartate + ADP  (cytoplasm)
   Genes: HOM3
   Evidence: PMID 9315655

2. aspartate-semialdehyde dehydrogenase, EC 1.2.1.11
   4-phospho-L-aspartate + H+ + NADPH -> L-aspartate 4-semialdehyde + NADP(+) + phosphate  (cytoplasm)
   Genes: HOM2
   Evidence: PMID 2570346

3. homoserine dehydrogenase (NADH), EC 1.1.1.3
   H+ + L-aspartate 4-semialdehyde + NADH -> L-homoserine + NAD  (cytoplasm)
   Genes: HOM6
   Evidence: PMID 8500624, 11341914

4. homoserine kinase, EC 2.7.1.39
   ATP + L-homoserine -> ADP + H+ + O-phospho-L-homoserine  (cytoplasm)
   Genes: THR1
   Evidence: PMID 8973190

5. threonine synthase, EC 4.2.3.1
   H2O + O-phospho-L-homoserine -> L-threonine + phosphate  (cytoplasm)
   Genes: THR4
   Evidence: PMID 8082795

6. L-threonine deaminase, EC 4.3.1.17, 4.3.1.19
   L-threonine -> 2-oxobutanoate + ammonium  (cytoplasm)
   Genes: CHA1
   Evidence: PMID 1628804

7. threonine aldolase, EC 4.1.2.48
   L-threonine -> acetaldehyde + L-glycine  (cytoplasm)
   Genes: GLY1
   Evidence: PMID 9151955

8. glycine hydroxymethyltransferase, EC 2.1.2.1
   L-serine + THF <-> 5,10-methylenetetrahydrofolate + H2O + L-glycine  (cytoplasm)
   Genes: SHM2
   Evidence: PMID 8852837
   Note: alternative MetaNetX ID MNXR124474 (PR #220)

9. homoserine dehydrogenase (NADP), EC 1.1.1.3
   H+ + L-aspartate 4-semialdehyde + NADPH -> L-homoserine + NADP(+)  (cytoplasm)
   Genes: HOM6
   Evidence: PMID 8500624

10. L-allo-threonine dehydrogenase, EC 1.1.1.381
   L-allothreonine + NADP(+) <-> H+ + L-2-amino-3-oxobutanoate + NADPH  (cytoplasm)
   Genes: ORA1
   Evidence: PMID 12535615

11. glycine C-acetyltransferase
   coenzyme A + L-2-amino-3-oxobutanoate -> acetyl-CoA + L-glycine  (cytoplasm)
   Evidence: PMID 3086094

12. L-2-amino-3-oxobutanoate decarboxylation (spontaneous)
   H+ + L-2-amino-3-oxobutanoate -> aminoacetone + carbon dioxide  (cytoplasm)

13. Aminoacetone:oxygen oxidoreductase(deaminating)(flavin-containing)
   aminoacetone + H2O + oxygen -> ammonium + hydrogen peroxide + methylglyoxal  (cytoplasm)
   Evidence: PMID 3086094

14. L-serine dehydrogenase, EC 1.1.1.381
   L-serine + NADP(+) -> H+ + L-alpha-formylglycine + NADPH  (cytoplasm)
   Genes: ORA1
   Evidence: PMID 12535615

15. glycine hydroxymethyltransferase, EC 2.1.2.1
   L-serine + THF <-> 5,10-methylenetetrahydrofolate + H2O + L-glycine  (mitochondrion)
   Genes: SHM1
   Evidence: PMID 22672422, 8852837
   Note: alternative MetaNetX ID MNXR124474 (PR #220)

16. glycine cleavage system, EC 1.4.4.2, 1.8.1.4, 2.1.2.10
   L-glycine + NAD + THF -> 5,10-methylenetetrahydrofolate + ammonium + carbon dioxide + NADH  (mitochondrion)
   Genes: GCV3 and GCV1 and LPD1 and GCV2

17. glycine-cleavage complex (lipoamide), EC 1.2.4.2, 1.4.4.2, 1.8.1.4, 2.1.2.10, 2.3.1.61
   dihydrolipoamide + NAD -> H+ + lipoamide + NADH  (mitochondrion)
   Genes: (GCV3 and GCV1 and LPD1 and GCV2) or (KGD2 and LPD1 and KGD1)

18. L-allo-threonine aldolase, EC 4.1.2.48
   L-allothreonine -> acetaldehyde + L-glycine  (cytoplasm)
   Genes: GLY1
   Evidence: PMID 9151955

19. phosphoglycerate dehydrogenase, EC 1.1.1.399, 1.1.1.95
   3-phosphonato-D-glycerate(3-) + NAD -> 3-phospho-hydroxypyruvate + H+ + NADH  (cytoplasm)
   Genes: SER3 or SER33
   Evidence: PMID 12525494

20. phosphoserine transaminase, EC 2.6.1.52
   3-phospho-hydroxypyruvate + L-glutamate -> 2-oxoglutarate + 3-phospho-serine  (cytoplasm)
   Genes: SER1
   Evidence: PMID 8017107

21. phosphoglycerate dehydrogenase, EC 1.1.1.95
   NAD + 2-hydroxyglutarate <-> 2-oxoglutarate + H+ + NADH  (cytoplasm)
   Genes: SER33 or SER3
   Note: metabolites observed in metabolomics data (PR #156)

22. phosphoserine phosphatase (L-serine), EC 3.1.3.3
   3-phospho-serine + H2O -> L-serine + phosphate  (cytoplasm)
   Genes: SER2
   Evidence: PMID 1326413

23. cystathionine beta-synthase, EC 4.2.1.22
   L-homocysteine + L-serine -> H2O + L-cystathionine  (cytoplasm)
   Genes: CYS4
   Evidence: PMID 10766767

24. L-serine deaminase, EC 4.3.1.17, 4.3.1.19
   L-serine -> ammonium + pyruvate  (cytoplasm)
   Genes: CHA1
   Evidence: PMID 2194168

25. acid phosphatase / phosphotransferase, EC 3.1.3.-
   H2O + O-phospho-L-threonine -> L-threonine + phosphate  (cytoplasm)
   Note: added after the Biolog update (PR #149); rhea:30579;O-phospho-L-threonine_P Source

26. D-O-Phosphoserine phosphohydrolase, EC 3.1.3.3
   H2O + O-phosphonatooxy-D-serine(2-) <-> phosphate + D-Serine  (cytoplasm)
   Note: added after the Biolog update (PR #149); rhea:24873;O-phosphonatooxy-D-serine(2-)_P Source

27. D-serine ammonia-lyase, EC 4.3.1.18
   D-Serine -> ammonium + pyruvate  (cytoplasm)
   Genes: DSD1
   Note: added after new annotation (PR #142) | rxnDirection curated (PR #227)

Genes: HOM3, HOM2, CYS4, GCV3, GCV1, LPD1, GCV2, SHM2, SHM1, KGD2, KGD1, HOM6, THR1, GLY1, ORA1, CHA1, SER3, SER33, SER2, SER1, THR4, DSD1